One subsystem of Pichia stipitis (Fxe/biomodels), a genome-scale metabolic model of Scheffersomyces stipitis: 4 reactions.

reaction | equation | compartment | EC | gene rule | PMID
dethiobiotin:sulfur sulfurtransferase | 2 H+ + 2 S-Adenosyl-L-methionine + Dethiobiotin + Sulfur => 2 L-Methionine + Biotin + 2 5'-Deoxyadenosine | cytosol | - | - | -
biotin:CoA ligase (AMP-forming); | ATP + Biotin => Diphosphate + Biotinyl-5'-AMP | cytosol | - | - | -
Biotinyl-5'-AMP:apo-[carboxylase] ligase (AMP-forming) | Biotinyl-5'-AMP + Apo-[carboxylase] => AMP + Holo-[carboxylase] | cytosol | - | - | -
Hydrolase | 2 H2O + Holo-[carboxylase] => N6-D-Biotinyl-L-lysine + 2 Peptide | cytosol | - | - | -

Subsystem: Biotin metabolism